Carbon metabolism - Leuconostoc carnosum
KEGG pathway lcn01200
Organism: Leuconostoc carnosum (Prokaryotes > Bacteria > Bacilli > Leuconostoc)
The steps and any description are KEGG's general ones. This genome's genes are matched to them by orthology.
Class: Pathway map

Carbon metabolism is the most basic aspect of life. This map presents an overall view of central carbon metabolism, where the number of carbons is shown for each compound denoted by a circle, excluding a cofactor (CoA, CoM, THF, or THMPT) that is replaced by an asterisk. The map contains carbon utilization pathways of glycolysis (map00010), pentose phosphate pathway (map00030), and citrate cycle (map00020), and six known carbon fixation pathways (map00710 and map00720) as well as some pathways of methane metabolism (map00680). The six carbon fixation pathways are: (1) reductive pentose phosphate cycle (Calvin cycle) in plants and cyanobacteria that perform oxygenic photosynthesis, (2) reductive citrate cycle in photosynthetic green sulfur bacteria and some chemolithoautotrophs, (3) 3-hydroxypropionate bi-cycle in photosynthetic green nonsulfur bacteria, two variants of 4-hydroxybutyrate pathways in Crenarchaeota called (4) hydroxypropionate-hydroxybutyrate cycle and (5) dicarboxylate-hydroxybutyrate cycle, and (6) reductive acetyl-CoA pathway in methanogenic bacteria.

Glycolysis, core module involving three-carbon compounds (module M00002, complete in this genome)
1) Glycerone phosphate <=> D-Glyceraldehyde 3-phosphate. D-Glyceraldehyde 3-phosphate <=> Glycerone phosphate (R01015, EC 5.3.1.1). Catalysed by triosephosphate isomerase (TIM): tpiA (C270_01010).
2) D-Glyceraldehyde 3-phosphate <=> 3-Phospho-D-glyceroyl phosphate. D-Glyceraldehyde 3-phosphate + Orthophosphate + NAD+ <=> 3-Phospho-D-glyceroyl phosphate + NADH + H+ (R01061, EC 1.2.1.12). Catalysed by glyceraldehyde 3-phosphate dehydrogenase (phosphorylating): C270_06505.
3) 3-Phospho-D-glyceroyl phosphate <=> 3-Phospho-D-glycerate. ATP + 3-Phospho-D-glycerate <=> ADP + 3-Phospho-D-glyceroyl phosphate (R01512, EC 2.7.2.3). Catalysed by phosphoglycerate kinase: C270_00685.
4) 3-Phospho-D-glycerate <=> 2-Phospho-D-glycerate. 2-Phospho-D-glycerate <=> 3-Phospho-D-glycerate (R01518, EC 5.4.2.11). Catalysed by 2,3-bisphosphoglycerate-dependent phosphoglycerate mutase: C270_00995, C270_04370, C270_05605.
5) 2-Phospho-D-glycerate <=> Phosphoenolpyruvate. 2-Phospho-D-glycerate <=> Phosphoenolpyruvate + H2O (R00658, EC 4.2.1.11). Catalysed by enolase 1/2/3: eno (C270_01040).
6) Phosphoenolpyruvate => Pyruvate. ATP + Pyruvate <=> ADP + Phosphoenolpyruvate (R00200, EC 2.7.1.40). Catalysed by pyruvate kinase: C270_04520.

Pentose phosphate pathway, oxidative phase, glucose-6P => ribulose-5P (module M00006, complete in this genome)
1) beta-D-Glucose 6-phosphate => D-Glucono-1,5-lactone 6-phosphate. beta-D-Glucose 6-phosphate + NADP+ <=> D-Glucono-1,5-lactone 6-phosphate + NADPH + H+ (R02736, EC 1.1.1.363, 1.1.1.49). Catalysed by glucose-6-phosphate 1-dehydrogenase: C270_07405. Alternatively: beta-D-Glucose 6-phosphate + NAD+ <=> D-Glucono-1,5-lactone 6-phosphate + NADH + H+ (R10907, EC 1.1.1.363). Catalysed by glucose-6-phosphate 1-dehydrogenase: C270_07405.
2) D-Glucono-1,5-lactone 6-phosphate => 6-Phospho-D-gluconate. D-Glucono-1,5-lactone 6-phosphate + H2O <=> 6-Phospho-D-gluconate (R02035, EC 3.1.1.31). Catalysed by 6-phosphogluconolactonase: C270_03265.
3) 6-Phospho-D-gluconate => D-Ribulose 5-phosphate. 6-Phospho-D-gluconate + NADP+ <=> D-Ribulose 5-phosphate + CO2 + NADPH + H+ (R01528, EC 1.1.1.44). Catalysed by 6-phosphogluconate dehydrogenase: C270_03815, C270_05730. Alternatively: 6-Phospho-D-gluconate + NAD+ <=> D-Ribulose 5-phosphate + CO2 + NADH + H+ (R10221, EC 1.1.1.343). Catalysed by 6-phosphogluconate dehydrogenase: C270_03815, C270_05730.

Cysteine biosynthesis, serine => cysteine (module M00021, complete in this genome)
1) L-Serine => O-Acetyl-L-serine. L-Serine + Acetyl-CoA <=> O-Acetyl-L-serine + CoA (R00586, EC 2.3.1.30). Catalysed by serine O-acetyltransferase: C270_04300.
2) O-Acetyl-L-serine + Hydrogen sulfide => L-Cysteine. O-Acetyl-L-serine + Hydrogen sulfide <=> L-Cysteine + Acetate (R00897, EC 2.5.1.47). Catalysed by cysteine synthase: C270_04310.

Phosphate acetyltransferase-acetate kinase pathway, acetyl-CoA => acetate (module M00579, complete in this genome)
1) Acetyl-CoA <=> Acetyl phosphate. Acetyl-CoA + Orthophosphate <=> CoA + Acetyl phosphate (R00230, EC 2.3.1.8). Catalysed by phosphate acetyltransferase: C270_05225.
2) Acetyl phosphate <=> Acetate. ATP + Acetate <=> ADP + Acetyl phosphate (R00315, EC 2.7.2.1). Catalysed by acetate kinase: C270_04435, C270_06680.

Pentose phosphate pathway (Pentose phosphate cycle) (module M00004, partly present)
1) beta-D-Glucose 6-phosphate => D-Glucono-1,5-lactone 6-phosphate. Reaction R02736 (C270_07405), as in step 1 of module M00006. Alternatively: Reaction R10907 (C270_07405), as in step 1 of module M00006.
2) D-Glucono-1,5-lactone 6-phosphate => 6-Phospho-D-gluconate. Reaction R02035 (C270_03265), as in step 2 of module M00006.
3) 6-Phospho-D-gluconate => D-Ribulose 5-phosphate. Reaction R01528 (C270_03815, C270_05730), as in step 3 of module M00006. Alternatively: Reaction R10221 (C270_03815, C270_05730), as in step 3 of module M00006.
4) D-Ribulose 5-phosphate <=> D-Xylulose 5-phosphate (R01529, EC 5.1.3.1). Catalysed by ribulose-phosphate 3-epimerase: C270_05420.
5) From the product of step 3: D-Ribulose 5-phosphate <=> D-Ribose 5-phosphate. Reaction R01056. No gene is listed for this step.
6) D-Ribose 5-phosphate + D-Xylulose 5-phosphate <=> Sedoheptulose 7-phosphate + D-Glyceraldehyde 3-phosphate. Sedoheptulose 7-phosphate + D-Glyceraldehyde 3-phosphate <=> D-Ribose 5-phosphate + D-Xylulose 5-phosphate (R01641, EC 2.2.1.1). Catalysed by transketolase: C270_04580.
7) Sedoheptulose 7-phosphate + D-Glyceraldehyde 3-phosphate <=> D-Erythrose 4-phosphate + D-Fructose 6-phosphate. Reaction R08575. No gene is listed for this step.
8) D-Erythrose 4-phosphate + D-Xylulose 5-phosphate <=> D-Fructose 6-phosphate + D-Glyceraldehyde 3-phosphate. D-Fructose 6-phosphate + D-Glyceraldehyde 3-phosphate <=> D-Erythrose 4-phosphate + D-Xylulose 5-phosphate (R01067, EC 2.2.1.1). Catalysed by transketolase: C270_04580.
9) D-Fructose 6-phosphate <=> alpha-D-Glucose 6-phosphate. alpha-D-Glucose 6-phosphate <=> D-Fructose 6-phosphate (R13199, EC 5.3.1.9). Catalysed by glucose-6-phosphate isomerase: pgi (C270_06725).
10) alpha-D-Glucose 6-phosphate <=> beta-D-Glucose 6-phosphate (R02739, EC 5.3.1.9). Catalysed by glucose-6-phosphate isomerase: pgi.

Serine biosynthesis, glycerate-3P => serine (module M00020, partly present)
1) 3-Phospho-D-glycerate => 3-Phosphonooxypyruvate. 3-Phospho-D-glycerate + NAD+ <=> 3-Phosphonooxypyruvate + NADH + H+ (R01513, EC 1.1.1.95). Catalysed by D-3-phosphoglycerate dehydrogenase / 2-oxoglutarate reductase: C270_05215, C270_06260.
2) 3-Phosphonooxypyruvate => O-Phospho-L-serine. O-Phospho-L-serine + 2-Oxoglutarate <=> 3-Phosphonooxypyruvate + L-Glutamate (R04173, EC 2.6.1.52). Catalysed by phosphoserine aminotransferase: C270_05220.
3) O-Phospho-L-serine => L-Serine. Reaction R00582. No gene is listed for this step.

Further reactions
  Acetyl-CoA => Malonyl-CoA. ATP + Acetyl-CoA + HCO3- <=> ADP + Orthophosphate + Malonyl-CoA (R00742, EC 6.4.1.2). Catalysed by acetyl-CoA carboxylase, biotin carboxylase subunit: C270_06445; acetyl-CoA carboxylase carboxyl transferase subunit alpha: C270_06435; acetyl-CoA carboxylase carboxyl transferase subunit beta: C270_06440; acetyl-CoA carboxylase biotin carboxyl carrier protein: C270_06455.
  Phosphoenolpyruvate => Oxaloacetate. Orthophosphate + Oxaloacetate <=> H2O + Phosphoenolpyruvate + CO2 (R00345, EC 4.1.1.31). Catalysed by phosphoenolpyruvate carboxylase: C270_01830.
  alpha-D-Glucose => alpha-D-Glucose 6-phosphate. ATP + alpha-D-Glucose <=> ADP + alpha-D-Glucose 6-phosphate (R01786, EC 2.7.1.2). Catalysed by glucokinase: C270_02930.
  Glycine => L-Serine. 5,10-Methylenetetrahydrofolate + Glycine + H2O <=> Tetrahydrofolate + L-Serine (R00945, EC 2.1.2.1). Catalysed by glycine hydroxymethyltransferase: glyA (C270_04455).
  Glycine => Ammonia. Glycine + Tetrahydrofolate + NAD+ <=> 5,10-Methylenetetrahydrofolate + Ammonia + CO2 + NADH + H+ (R01221, EC 1.4.1.27). Catalysed by dihydrolipoyl dehydrogenase: C270_05890.
  Formate + Tetrahydrofolate => 10-Formyltetrahydrofolate. Tetrahydrofolate + Formate + ATP <=> ADP + Orthophosphate + 10-Formyltetrahydrofolate (R00943, EC 6.3.4.3). Catalysed by formate--tetrahydrofolate ligase: C270_04955.
  10-Formyltetrahydrofolate => 5,10-Methenyltetrahydrofolate. 5,10-Methenyltetrahydrofolate + H2O <=> 10-Formyltetrahydrofolate + H+ (R01655, EC 3.5.4.9). Catalysed by methylenetetrahydrofolate dehydrogenase (NADP+) / methenyltetrahydrofolate cyclohydrolase: C270_02035.
  5,10-Methenyltetrahydrofolate => 5,10-Methylenetetrahydrofolate. 5,10-Methylenetetrahydrofolate + NADP+ <=> 5,10-Methenyltetrahydrofolate + NADPH (R01220, EC 1.5.1.5). Catalysed by methylenetetrahydrofolate dehydrogenase (NADP+) / methenyltetrahydrofolate cyclohydrolase: C270_02035.
  5,10-Methylenetetrahydrofolate => 5-Methyltetrahydrofolate. 5-Methyltetrahydrofolate + NAD+ <=> 5,10-Methylenetetrahydrofolate + NADH + H+ (R07168, EC 1.5.1.54). Catalysed by methylenetetrahydrofolate reductase (NADH): C270_05245.
  Dihydrolipoylprotein => Lipoylprotein. Dihydrolipoylprotein + NAD+ <=> Lipoylprotein + NADH + H+ (R03815, EC 1.8.1.4). Catalysed by dihydrolipoyl dehydrogenase: C270_05890.
  D-Ribose 5-phosphate <=> 5-Phospho-alpha-D-ribose 1-diphosphate. ATP + D-Ribose 5-phosphate <=> AMP + 5-Phospho-alpha-D-ribose 1-diphosphate (R01049, EC 2.7.6.1). Catalysed by ribose-phosphate pyrophosphokinase: C270_04820, C270_07095.
  Pyruvate => Acetyl-CoA. Pyruvate + CoA + NAD+ <=> Acetyl-CoA + CO2 + NADH + H+ (R00209, EC 1.2.1.104). Catalysed by pyruvate dehydrogenase E1 component subunit alpha: C270_05905; pyruvate dehydrogenase E1 component subunit beta: C270_05900; dihydrolipoyl dehydrogenase: C270_05890; pyruvate dehydrogenase E2 component (dihydrolipoyllysine-residue acetyltransferase): C270_05895.
  2-Oxoglutarate => Succinyl-CoA. 2-Oxoglutarate + CoA + NAD+ <=> Succinyl-CoA + CO2 + NADH + H+ (R08549, EC 1.2.1.105). Catalysed by dihydrolipoyl dehydrogenase: C270_05890.
  alpha-D-Glucose 6-phosphate <=> beta-D-Fructose 6-phosphate (R02740, EC 5.3.1.9). Catalysed by glucose-6-phosphate isomerase: pgi.
  L-Serine => Ammonia + Pyruvate. L-Serine <=> Pyruvate + Ammonia (R00220, EC 4.3.1.19). Catalysed by threonine dehydratase: C270_07115.
  D-Gluconic acid => 6-Phospho-D-gluconate. ATP + D-Gluconic acid <=> ADP + 6-Phospho-D-gluconate (R01737, EC 2.7.1.12). Catalysed by gluconokinase: C270_05725.

Modules complete in this genome
  Cysteine biosynthesis, serine => cysteine (M00021)
  Glycolysis, core module involving three-carbon compounds (M00002)
  PRPP biosynthesis, ribose-5P => PRPP (M00005)
  Pentose phosphate pathway, oxidative phase, glucose-6P => ribulose-5P (M00006)
  Phosphate acetyltransferase-acetate kinase pathway, acetyl-CoA => acetate (M00579)
  Pyruvate oxidation, pyruvate => acetyl-CoA (M00307)
